Phenylalanine, tyrosine and tryptophan biosynthesis in Lactobacillus salivarius (strain CECT 5713)
Subsystem of Path2Models BMID000000142395, a genome-scale metabolic model of Lactobacillus salivarius (strain CECT 5713). It holds 4 reactions and 2 genes.
The model assigns no subsystems; reactions are grouped by the KEGG pathway of their KEGG reaction, so a group may be only a fragment of its pathway. Arrows are two-way because the pipeline did not curate directions.

- H(+) + NADPH + 3-Dehydroshikimate ⇌ NADP(+) + shikimate in the intracellular. Shikimate:NADP+ 3-oxidoreductase (EC 1.1.1.25, 1.1.1.282), encoded by HN6_01571.
- 3-Dehydroshikimate + pyrroloquinoline quinol(3-) ⇌ pyrroloquinoline quinone + shikimate in the intracellular. Shikimate:pyrroloquinoline-quinone 3-oxidoreductase (EC 1.1.5.8, 1.1.99.25), encoded by HN6_01571.
- H(+) + NADH(2-) + 3-Dehydroshikimate ⇌ shikimate + NAD(+) in the intracellular. shikimate:NAD+ 3-oxidoreductase (EC 1.1.1.-, 1.1.1.25, 1.1.1.282), encoded by HN6_01571.
- H2O + 3-Dehydroshikimate ⇌ (-)-3-dehydroquinate in the intracellular. 3-Dehydroquinate hydro-lyase (EC 4.2.1.10), encoded by HN6_01572.

Genes: HN6_01571, HN6_01572